AGORA2 Escherichia coli DEC3E: Fatty acid synthesis
Organism: Escherichia coli DEC3E
132 reactions and 13 genes.

- 10-methyl-trans-undec-2-enoyl-ACP + H+ + NADH -> 10-methyl-undecanoyl-ACP + NAD+ in the cytosol. 10-methyl-trans-undec-2-enoyl-ACPNAD+ oxidoreductase (A-specific) (EC 1.3.1.9), encoded by BC54_RS15195.
- 10-methyl-undecanoyl-ACP + H+ + Malonyl-[acyl-carrier protein] -> 12-methyl-3-oxo-tridecanoyl-ACP + acyl carrier protein + CO2 in the cytosol. 10-methyl-undecanoyl-ACPmalonyl-[acyl-carrier-protein] C-acyltransferase (decarboxylating) (EC 2.3.1.41), encoded by (BC54_RS18365 or BC54_RS17925) and BC54_RS17945.
- 12-methyl-3-oxo-tridecanoyl-ACP + H+ + NADPH <-> 12-methyl-3-hydroxy-tridecanoyl-ACP + NADP+ in the cytosol. 12-methyl-3-oxo-tridecanoyl-ACPNADP+ oxidoreductase (EC 1.1.1.100), encoded by BC54_RS18385 or BC54_RS17935.
- acyl carrier protein + CO2 + H2O + Myristoyl-ACP (n-C14:0ACP) + 2 NADP+ -> Dodecanoyl-ACP (n-C12:0ACP) + 3 H+ + Malonyl-[acyl-carrier protein] + 2 NADPH in the cytosol. Fatty-acyl-ACP synthase (n-C14:0ACP), reversed, no gene assigned.
- Dodecanoyl-ACP (n-C12:0ACP) + H+ + Malonyl-[acyl-carrier protein] -> 3-Oxotetradecanoyl-[acyl-carrier protein] + acyl carrier protein + CO2 in the cytosol. 3-oxoacyl-[acyl-carrier-protein] synthase (n-C14:0) (EC 2.3.1.41), encoded by ((BC54_RS17925 or BC54_RS18365) and BC54_RS17945) or BC54_RS10295.
- 3-Oxotetradecanoyl-[acyl-carrier protein] + H+ + NADPH <-> (R)-3-Hydroxytetradecanoyl-[acyl-carrier protein] + NADP+ in the cytosol. 3-oxoacyl-[acyl-carrier-protein] reductase (n-C14:0) (EC 1.1.1.100), encoded by BC54_RS17935 or BC54_RS18385.
- (R)-3-Hydroxytetradecanoyl-[acyl-carrier protein] -> H2O + trans-Tetradec-2-enoyl-[acyl-carrier protein] in the cytosol. 3-hydroxyacyl-[acyl-carrier-protein] dehydratase (n-C14:0) (EC 4.2.1.59), no gene assigned.
- H+ + NADH + trans-Tetradec-2-enoyl-[acyl-carrier protein] -> Myristoyl-ACP (n-C14:0ACP) + NAD+ in the cytosol. enoyl-[acyl-carrier-protein] reductase (NADH) (n-C14:0) (EC 1.3.1.9), encoded by BC54_RS15195.
- H+ + Malonyl-[acyl-carrier protein] + Myristoyl-ACP (n-C14:0ACP) -> 3-Oxohexadecanoyl-[acyl-carrier protein] + acyl carrier protein + CO2 in the cytosol. 3-oxoacyl-[acyl-carrier-protein] synthase (n-C16:0) (EC 2.3.1.41), encoded by ((BC54_RS17925 or BC54_RS18365) and BC54_RS17945) or BC54_RS10295.
- 3-Oxohexadecanoyl-[acyl-carrier protein] + H+ + NADPH <-> R-3-hydroxypalmitoyl-[acyl-carrier protein] + NADP+ in the cytosol. 3-oxoacyl-[acyl-carrier-protein] reductase (n-C16:0) (EC 1.1.1.100), encoded by BC54_RS17935 or BC54_RS18385.
- R-3-hydroxypalmitoyl-[acyl-carrier protein] -> H2O + trans-Hexadec-2-enoyl-[acyl-carrier protein] in the cytosol. 3-hydroxyacyl-[acyl-carrier-protein] dehydratase (n-C16:0) (EC 4.2.1.59), no gene assigned.
- H+ + NADH + trans-Hexadec-2-enoyl-[acyl-carrier protein] -> NAD+ + Palmitoyl-ACP (n-C16:0ACP) in the cytosol. enoyl-[acyl-carrier-protein] reductase (NADH) (n-C16:0) (EC 1.3.1.9), encoded by BC54_RS15195.
- H+ + Malonyl-[acyl-carrier protein] + Palmitoyl-ACP (n-C16:0ACP) -> 3-Oxooctadecanoyl-[acyl-carrier protein] + acyl carrier protein + CO2 in the cytosol. 3-oxoacyl-[acyl-carrier-protein] synthase (n-C18:0) (EC 2.3.1.41), encoded by (BC54_RS17925 or BC54_RS18365) and BC54_RS17945.
- 3-Oxooctadecanoyl-[acyl-carrier protein] + H+ + NADPH <-> (R)-3-Hydroxyoctadecanoyl-[acyl-carrier protein] + NADP+ in the cytosol. 3-oxoacyl-[acyl-carrier-protein] reductase (n-C18:0) (EC 1.1.1.100), encoded by BC54_RS18385 or BC54_RS17935.
- (R)-3-Hydroxyoctadecanoyl-[acyl-carrier protein] -> H2O + trans-octadec-2-enoyl-[acyl-carrier protein] in the cytosol. 3-hydroxyacyl-[acyl-carrier-protein] dehydratase (n-C18:0) (EC 4.2.1.59), no gene assigned.
- H+ + NADH + trans-octadec-2-enoyl-[acyl-carrier protein] -> NAD+ + Octadecanoyl-ACP (n-C18:0ACP) in the cytosol. enoyl-[acyl-carrier-protein] reductase (NADH) (n-C18:0) (EC 1.3.1.9), encoded by BC54_RS15195.
- H+ + Malonyl-[acyl-carrier protein] + Octanoyl-ACP (n-C8:0ACP) -> 3-Oxodecanoyl-[acyl-carrier protein] + acyl carrier protein + CO2 in the cytosol. 3-oxoacyl-[acyl-carrier-protein] synthase (n-C10:0) (EC 2.3.1.41), encoded by ((BC54_RS17925 or BC54_RS18365) and BC54_RS17945) or BC54_RS10295.
- 3-Oxodecanoyl-[acyl-carrier protein] + H+ + NADPH <-> (R)-3-Hydroxydecanoyl-[acyl-carrier protein] + NADP+ in the cytosol. 3-oxoacyl-[acyl-carrier-protein] reductase (n-C10:0) (EC 1.1.1.100), encoded by BC54_RS17935 or BC54_RS18385.
- (R)-3-Hydroxydecanoyl-[acyl-carrier protein] -> H2O + trans-Dec-2-enoyl-[acyl-carrier protein] in the cytosol. 3-hydroxyacyl-[acyl-carrier-protein] dehydratase (n-C10:0) (EC 4.2.1.59), no gene assigned.
- H+ + NADH + trans-Dec-2-enoyl-[acyl-carrier protein] -> Decanoyl-ACP (n-C10:0ACP) + NAD+ in the cytosol. enoyl-[acyl-carrier-protein] reductase (NADH) (n-C10:0) (EC 1.3.1.9), encoded by BC54_RS15195.
- Decanoyl-ACP (n-C10:0ACP) + H+ + Malonyl-[acyl-carrier protein] -> 3-Oxododecanoyl-[acyl-carrier protein] + acyl carrier protein + CO2 in the cytosol. 3-oxoacyl-[acyl-carrier-protein] synthase (n-C12:0) (EC 2.3.1.41), encoded by (BC54_RS17945 and (BC54_RS17925 or BC54_RS18365)) or BC54_RS10295.
- 3-Oxododecanoyl-[acyl-carrier protein] + H+ + NADPH <-> (R)-3-Hydroxydodecanoyl-[acyl-carrier protein] + NADP+ in the cytosol. 3-oxoacyl-[acyl-carrier-protein] reductase (n-C12:0) (EC 1.1.1.100), encoded by BC54_RS17935 or BC54_RS18385.
- (R)-3-Hydroxydodecanoyl-[acyl-carrier protein] -> H2O + trans-Dodec-2-enoyl-[acyl-carrier protein] in the cytosol. 3-hydroxyacyl-[acyl-carrier-protein] dehydratase (n-C12:0) (EC 4.2.1.59), no gene assigned.
- H+ + NADH + trans-Dodec-2-enoyl-[acyl-carrier protein] -> Dodecanoyl-ACP (n-C12:0ACP) + NAD+ in the cytosol. enoyl-[acyl-carrier-protein] reductase (NADH) (n-C12:0) (EC 1.3.1.9), encoded by BC54_RS15195.
- 10-methyl-dodecanoyl-ACP + H+ + Malonyl-[acyl-carrier protein] -> 12-methyl-3-oxo-tetra-decanoyl-ACP + acyl carrier protein + CO2 in the cytosol. 10-methyl-dodecanoyl-ACPmalonyl-[acyl-carrier-protein] C-acyltransferase (decarboxylating) (EC 2.3.1.41), encoded by BC54_RS17945 and (BC54_RS17925 or BC54_RS18365).
- 12-methyl-3-oxo-tetra-decanoyl-ACP + H+ + NADPH <-> 12-methyl-3-hydroxy-tetra-decanoyl-ACP + NADP+ in the cytosol. 12-methyl-3-oxo-tetra-decanoyl-ACPNADP+ oxidoreductase (EC 1.1.1.100), encoded by BC54_RS18385 or BC54_RS17935.
- 12-methyl-3-hydroxy-tetra-decanoyl-ACP -> 12-methyl-trans-tetra-dec-2-enoyl-ACP + H2O in the cytosol. 12-methyl-3-hydroxy-tetra-decanoyl-ACP hydro-lyase (EC 4.2.1.59), no gene assigned.
- 12-methyl-trans-tetra-dec-2-enoyl-ACP + H+ + NADH -> 12-methyl-tetra-decanoyl-ACP + NAD+ in the cytosol. 12-methyl-trans-tetra-dec-2-enoyl-ACPNAD+ oxidoreductase (A-specific) (EC 1.3.1.9), encoded by BC54_RS15195.
- 12-methyl-tetra-decanoyl-ACP + H+ + Malonyl-[acyl-carrier protein] -> 14-methyl-3-oxo-hexa-decanoyl-ACP + acyl carrier protein + CO2 in the cytosol. 12-methyl-tetra-decanoyl-ACPmalonyl-[acyl-carrier-protein] C-acyltransferase (decarboxylating) (EC 2.3.1.41), encoded by BC54_RS17945 and (BC54_RS18365 or BC54_RS17925).
- 14-methyl-3-oxo-hexa-decanoyl-ACP + H+ + NADPH <-> 14-methyl-3-hydroxy-hexa-decanoyl-ACP + NADP+ in the cytosol. 14-methyl-3-oxo-hexa-decanoyl-ACPNADP+ oxidoreductase (EC 1.1.1.100), encoded by BC54_RS18385 or BC54_RS17935.
- 14-methyl-3-hydroxy-hexa-decanoyl-ACP -> 14-methyl-trans-hexa-dec-2-enoyl-ACP + H2O in the cytosol. 14-methyl-3-hydroxy-hexa-decanoyl-ACP hydro-lyase (EC 4.2.1.59), no gene assigned.
- 14-methyl-trans-hexa-dec-2-enoyl-ACP + H+ + NADH -> 14-methyl-hexa-decanoyl-ACP + NAD+ in the cytosol. 14-methyl-trans-hexa-dec-2-enoyl-ACPNAD+ oxidoreductase (A-specific) (EC 1.3.1.9), encoded by BC54_RS15195.
- 11-methyl-dodecanoyl-ACP + H+ + Malonyl-[acyl-carrier protein] -> 13-methyl-3-oxo-tetra-decanoyl-ACP + acyl carrier protein + CO2 in the cytosol. 11-methyl-dodecanoyl-ACPmalonyl-[acyl-carrier-protein] C-acyltransferase (decarboxylating) (EC 2.3.1.41), encoded by (BC54_RS18365 or BC54_RS17925) and BC54_RS17945.
- 13-methyl-3-oxo-tetra-decanoyl-ACP + H+ + NADPH <-> 13-methyl-3-hydroxy-tetra-decanoyl-ACP + NADP+ in the cytosol. 13-methyl-3-oxo-tetra-decanoyl-ACPNADP+ oxidoreductase (EC 1.1.1.100), encoded by BC54_RS17935 or BC54_RS18385.
- 13-methyl-3-hydroxy-tetra-decanoyl-ACP -> 13-methyl-trans-tetra-dec-2-enoyl-ACP + H2O in the cytosol. 13-methyl-3-hydroxy-tetra-decanoyl-ACP hydro-lyase (EC 4.2.1.59), no gene assigned.
- 13-methyl-trans-tetra-dec-2-enoyl-ACP + H+ + NADH -> 13-methyl-tetra-decanoyl-ACP + NAD+ in the cytosol. 13-methyl-trans-tetra-dec-2-enoyl-ACPNAD+ oxidoreductase (A-specific) (EC 1.3.1.9), encoded by BC54_RS15195.
- 13-methyl-tetra-decanoyl-ACP + H+ + Malonyl-[acyl-carrier protein] -> 15-methyl-3-oxo-hexa-decanoyl-ACP + acyl carrier protein + CO2 in the cytosol. 13-methyl-tetra-decanoyl-ACPmalonyl-[acyl-carrier-protein] C-acyltransferase (decarboxylating) (EC 2.3.1.41), encoded by BC54_RS17945 and (BC54_RS17925 or BC54_RS18365).
- 15-methyl-3-oxo-hexa-decanoyl-ACP + H+ + NADPH <-> 15-methyl-3-hydroxy-hexa-decanoyl-ACP + NADP+ in the cytosol. 15-methyl-3-oxo-hexa-decanoyl-ACPNADP+ oxidoreductase (EC 1.1.1.100), encoded by BC54_RS17935 or BC54_RS18385.
- 15-methyl-3-hydroxy-hexa-decanoyl-ACP -> 15-methyl-trans-hexa-dec-2-enoyl-ACP + H2O in the cytosol. 15-methyl-3-hydroxy-hexa-decanoyl-ACP hydro-lyase (EC 4.2.1.59), no gene assigned.
- 15-methyl-trans-hexa-dec-2-enoyl-ACP + H+ + NADH -> 15-methyl-hexa-decanoyl-ACP + NAD+ in the cytosol. 15-methyl-trans-hexa-dec-2-enoyl-ACPNAD+ oxidoreductase (A-specific) (EC 1.3.1.9), encoded by BC54_RS15195.
- 12-methyl-tridecanoyl-ACP + H+ + Malonyl-[acyl-carrier protein] -> 14-methyl-3-oxo-pentadecanoyl-ACP + acyl carrier protein + CO2 in the cytosol. 12-methyl-tridecanoyl-ACPmalonyl-[acyl-carrier-protein] C-acyltransferase (decarboxylating) (EC 2.3.1.41), encoded by (BC54_RS18365 or BC54_RS17925) and BC54_RS17945.
- 14-methyl-3-oxo-pentadecanoyl-ACP + H+ + NADPH <-> 14-methyl-3-hydroxy-pentadecanoyl-ACP + NADP+ in the cytosol. 14-methyl-3-oxo-pentadecanoyl-ACPNADP+ oxidoreductase (EC 1.1.1.100), encoded by BC54_RS18385 or BC54_RS17935.
- 2-methylpropionyl-ACP,isobutyryl-ACP + H+ + Malonyl-[acyl-carrier protein] -> 4-methyl-3-oxo-pentanoyl-ACP + acyl carrier protein + CO2 in the cytosol. 2-methylpropionyl-ACPmalonyl-[acyl-carrier-protein] C-acyltransferase (decarboxylating) (EC 2.3.1.41), encoded by (BC54_RS17925 or BC54_RS18365) and BC54_RS17945.
- 4-methyl-3-oxo-pentanoyl-ACP + H+ + NADPH <-> 4-methyl-3-hydroxy-pentanoyl-ACP + NADP+ in the cytosol. 4-methyl-3-oxo-pentanoyl-ACPNADP+ oxidoreductase (EC 1.1.1.100), encoded by BC54_RS17935 or BC54_RS18385.
- 3-methylbutanoyl-ACP,isovaleryl-ACP + H+ + Malonyl-[acyl-carrier protein] -> 5-methyl-3-oxo-hexanoyl-ACP + acyl carrier protein + CO2 in the cytosol. 3-methylbutanoyl-ACPmalonyl-[acyl-carrier-protein] C-acyltransferase (decarboxylating) (EC 2.3.1.41), encoded by (BC54_RS18365 or BC54_RS17925) and BC54_RS17945.
- 5-methyl-3-oxo-hexanoyl-ACP + H+ + NADPH <-> 5-methyl-3-hydroxy-hexanoyl-ACP + NADP+ in the cytosol. 5-methyl-3-oxo-hexanoyl-ACPNADP+ oxidoreductase (EC 1.1.1.100), encoded by BC54_RS18385 or BC54_RS17935.
- 5-methyl-3-hydroxy-hexanoyl-ACP -> 5-methyl-trans-hex-2-enoyl-ACP + H2O in the cytosol. 5-methyl-3-hydroxy-hexanoyl-ACP hydro-lyase (EC 4.2.1.59), no gene assigned.
- 5-methyl-trans-hex-2-enoyl-ACP + H+ + NADH -> 5-methyl-hexanoyl-ACP + NAD+ in the cytosol. 5-methyl-trans-hex-2-enoyl-ACPNAD+ oxidoreductase (A-specific) (EC 1.3.1.9), encoded by BC54_RS15195.
- 5-methyl-hexanoyl-ACP + H+ + Malonyl-[acyl-carrier protein] -> 7-methyl-3-oxo-octanoyl-ACP + acyl carrier protein + CO2 in the cytosol. 5-methyl-hexanoyl-ACPmalonyl-[acyl-carrier-protein] C-acyltransferase (decarboxylating) (EC 2.3.1.41), encoded by BC54_RS17945 and (BC54_RS18365 or BC54_RS17925).
- 7-methyl-3-oxo-octanoyl-ACP + H+ + NADPH <-> 7-methyl-3-hydroxy-octanoyl-ACP + NADP+ in the cytosol. 7-methyl-3-oxo-octanoyl-ACPNADP+ oxidoreductase (EC 1.1.1.100), encoded by BC54_RS18385 or BC54_RS17935.
- 7-methyl-3-hydroxy-octanoyl-ACP -> 7-methyl-trans-oct-2-enoyl-ACP + H2O in the cytosol. 7-methyl-3-hydroxy-octanoyl-ACP hydro-lyase (EC 4.2.1.59), no gene assigned.
- 7-methyl-trans-oct-2-enoyl-ACP + H+ + NADH -> 7-methyl-octanoyl-ACP + NAD+ in the cytosol. 7-methyl-trans-oct-2-enoyl-ACPNAD+ oxidoreductase (A-specific) (EC 1.3.1.9), encoded by BC54_RS15195.
- 7-methyl-octanoyl-ACP + H+ + Malonyl-[acyl-carrier protein] -> 9-methyl-3-oxo-decanoyl-ACP + acyl carrier protein + CO2 in the cytosol. 7-methyl-octanoyl-ACPmalonyl-[acyl-carrier-protein] C-acyltransferase (decarboxylating) (EC 2.3.1.41), encoded by BC54_RS17945 and (BC54_RS17925 or BC54_RS18365).
- 9-methyl-3-oxo-decanoyl-ACP + H+ + NADPH <-> 9-methyl-3-hydroxy-decanoyl-ACP + NADP+ in the cytosol. 9-methyl-3-oxo-decanoyl-ACPNADP+ oxidoreductase (EC 1.1.1.100), encoded by BC54_RS18385 or BC54_RS17935.
- 9-methyl-3-hydroxy-decanoyl-ACP -> 9-methyl-trans-dec-2-enoyl-ACP + H2O in the cytosol. 9-methyl-3-hydroxy-decanoyl-ACP hydro-lyase (EC 4.2.1.59), no gene assigned.
- 9-methyl-trans-dec-2-enoyl-ACP + H+ + NADH -> 9-methyl-decanoyl-ACP + NAD+ in the cytosol. 9-methyl-trans-dec-2-enoyl-ACPNAD+ oxidoreductase (A-specific) (EC 1.3.1.9), encoded by BC54_RS15195.
- 9-methyl-decanoyl-ACP + H+ + Malonyl-[acyl-carrier protein] -> 11-methyl-3-oxo-dodecanoyl-ACP + acyl carrier protein + CO2 in the cytosol. 9-methyl-decanoyl-ACPmalonyl-[acyl-carrier-protein] C-acyltransferase (decarboxylating) (EC 2.3.1.41), encoded by (BC54_RS18365 or BC54_RS17925) and BC54_RS17945.
- 11-methyl-3-oxo-dodecanoyl-ACP + H+ + NADPH <-> 11-methyl-3-hydroxy-dodecanoyl-ACP + NADP+ in the cytosol. 11-methyl-3-oxo-dodecanoyl-ACPNADP+ oxidoreductase (EC 1.1.1.100), encoded by BC54_RS18385 or BC54_RS17935.
- 11-methyl-3-hydroxy-dodecanoyl-ACP -> 11-methyl-trans-dodec-2-enoyl-ACP + H2O in the cytosol. 11-methyl-3-hydroxy-dodecanoyl-ACP hydro-lyase (EC 4.2.1.59), no gene assigned.
- 11-methyl-trans-dodec-2-enoyl-ACP + H+ + NADH -> 11-methyl-dodecanoyl-ACP + NAD+ in the cytosol. 11-methyl-trans-dodec-2-enoyl-ACPNAD+ oxidoreductase (A-specific) (EC 1.3.1.9), encoded by BC54_RS15195.
- 2-methylbutanoyl-ACP,2-methylbutyryl-ACP + H+ + Malonyl-[acyl-carrier protein] -> 4-methyl-3-oxo-hexanoyl-ACP + acyl carrier protein + CO2 in the cytosol. 4-methyl-3-oxo-hexanoyl-ACPmalonyl-[acyl-carrier-protein] C-acyltransferase (decarboxylating) (EC 2.3.1.41), encoded by BC54_RS17945 and (BC54_RS18365 or BC54_RS17925).
- 4-methyl-3-oxo-hexanoyl-ACP + H+ + NADPH <-> 4-methyl-3-hydroxy-hexanoyl-ACP + NADP+ in the cytosol. 4-methyl-3-oxo-hexanoyl-ACPNADP+ oxidoreductase (EC 1.1.1.100), encoded by BC54_RS17935 or BC54_RS18385.
- 4-methyl-3-hydroxy-hexanoyl-ACP -> 4-methyl-trans-hex-2-enoyl-ACP + H2O in the cytosol. 4-methyl-3-hydroxy-hexanoyl-ACP hydro-lyase (EC 4.2.1.59), no gene assigned.
- 4-methyl-trans-hex-2-enoyl-ACP + H+ + NADH -> 4-methyl-hexanoyl-ACP + NAD+ in the cytosol. 4-methyl-trans-hex-2-enoyl-ACPNAD+ oxidoreductase (A-specific) (EC 1.3.1.9), encoded by BC54_RS15195.
- 4-methyl-hexanoyl-ACP + H+ + Malonyl-[acyl-carrier protein] -> 6-methyl-3-oxo-octanoyl-ACP + acyl carrier protein + CO2 in the cytosol. 4-methyl-hexanoyl-ACPmalonyl-[acyl-carrier-protein] C-acyltransferase (decarboxylating) (EC 2.3.1.41), encoded by BC54_RS17945 and (BC54_RS17925 or BC54_RS18365).
- 6-methyl-3-oxo-octanoyl-ACP + H+ + NADPH <-> 6-methyl-3-hydroxy-octanoyl-ACP + NADP+ in the cytosol. 6-methyl-3-oxo-octanoyl-ACPNADP+ oxidoreductase (EC 1.1.1.100), encoded by BC54_RS17935 or BC54_RS18385.
- 6-methyl-3-hydroxy-octanoyl-ACP -> 6-methyl-trans-oct-2-enoyl-ACP + H2O in the cytosol. 6-methyl-3-hydroxy-octanoyl-ACP hydro-lyase (EC 4.2.1.59), no gene assigned.
- 6-methyl-trans-oct-2-enoyl-ACP + H+ + NADH -> 6-methyl-octanoyl-ACP + NAD+ in the cytosol. 6-methyl-trans-oct-2-enoyl-ACPNAD+ oxidoreductase (A-specific) (EC 1.3.1.9), encoded by BC54_RS15195.
- 6-methyl-octanoyl-ACP + H+ + Malonyl-[acyl-carrier protein] -> 8-methyl-3-oxo-decanoyl-ACP + acyl carrier protein + CO2 in the cytosol. 6-methyl-octanoyl-ACPmalonyl-[acyl-carrier-protein] C-acyltransferase (decarboxylating) (EC 2.3.1.41), encoded by (BC54_RS18365 or BC54_RS17925) and BC54_RS17945.
- 8-methyl-3-oxo-decanoyl-ACP + H+ + NADPH <-> 8-methyl-3-hydroxy-decanoyl-ACP + NADP+ in the cytosol. 8-methyl-3-oxo-decanoyl-ACPNADP+ oxidoreductase (EC 1.1.1.100), encoded by BC54_RS17935 or BC54_RS18385.
- 8-methyl-3-hydroxy-decanoyl-ACP -> 8-methyl-trans-dec-2-enoyl-ACP + H2O in the cytosol. 8-methyl-3-hydroxy-decanoyl-ACP hydro-lyase (EC 4.2.1.59), no gene assigned.
- 8-methyl-trans-dec-2-enoyl-ACP + H+ + NADH -> 8-methyl-decanoyl-ACP + NAD+ in the cytosol. 8-methyl-trans-dec-2-enoyl-ACPNAD+ oxidoreductase (A-specific) (EC 1.3.1.9), encoded by BC54_RS15195.
- 8-methyl-decanoyl-ACP + H+ + Malonyl-[acyl-carrier protein] -> 10-methyl-3-oxo-dodecanoyl-ACP + acyl carrier protein + CO2 in the cytosol. 8-methyl-decanoyl-ACPmalonyl-[acyl-carrier-protein] C-acyltransferase (decarboxylating) (EC 2.3.1.41), encoded by (BC54_RS17925 or BC54_RS18365) and BC54_RS17945.
- 10-methyl-3-oxo-dodecanoyl-ACP + H+ + NADPH <-> 10-methyl-3-hydroxy-dodecanoyl-ACP + NADP+ in the cytosol. 10-methyl-3-oxo-dodecanoyl-ACPNADP+ oxidoreductase (EC 1.1.1.100), encoded by BC54_RS17935 or BC54_RS18385.
- 10-methyl-3-hydroxy-dodecanoyl-ACP -> 10-methyl-trans-dodec-2-enoyl-ACP + H2O in the cytosol. 10-methyl-3-hydroxy-dodecanoyl-ACP hydro-lyase (EC 4.2.1.59), no gene assigned.
- 10-methyl-trans-dodec-2-enoyl-ACP + H+ + NADH -> 10-methyl-dodecanoyl-ACP + NAD+ in the cytosol. 10-methyl-trans-dodec-2-enoyl-ACPNAD+ oxidoreductase (A-specific) (EC 1.3.1.9), encoded by BC54_RS15195.
- 4-methyl-pentanoyl-ACP + H+ + Malonyl-[acyl-carrier protein] -> 6-methyl-3-oxo-heptanoyl-ACP + acyl carrier protein + CO2 in the cytosol. 4-methyl-pentanoyl-ACPmalonyl-[acyl-carrier-protein] C-acyltransferase (decarboxylating) (EC 2.3.1.41), encoded by (BC54_RS17925 or BC54_RS18365) and BC54_RS17945.
- 6-methyl-3-oxo-heptanoyl-ACP + H+ + NADPH <-> 6-methyl-3-hydroxy-heptanoyl-ACP + NADP+ in the cytosol. 6-methyl-3-oxo-heptanoyl-ACPNADP+ oxidoreductase (EC 1.1.1.100), encoded by BC54_RS17935 or BC54_RS18385.
- Butyryl-ACP (n-C4:0ACP) + H+ + Malonyl-[acyl-carrier protein] -> 3-Oxohexanoyl-[acyl-carrier protein] + acyl carrier protein + CO2 in the cytosol. 3-oxoacyl-[acyl-carrier-protein] synthase (n-C6:0) (EC 2.3.1.41), encoded by (BC54_RS17945 and (BC54_RS18365 or BC54_RS17925)) or BC54_RS10295.
- 3-Oxohexanoyl-[acyl-carrier protein] + H+ + NADPH <-> (R)-3-Hydroxyhexanoyl-[acyl-carrier protein] + NADP+ in the cytosol. 3-oxoacyl-[acyl-carrier-protein] reductase (n-C6:0) (EC 1.1.1.100), encoded by BC54_RS17935 or BC54_RS18385.
- (R)-3-Hydroxyhexanoyl-[acyl-carrier protein] -> H2O + trans-Hex-2-enoyl-[acyl-carrier protein] in the cytosol. 3-hydroxyacyl-[acyl-carrier-protein] dehydratase (n-C6:0) (EC 4.2.1.59), no gene assigned.
- H+ + NADH + trans-Hex-2-enoyl-[acyl-carrier protein] -> Hexanoyl-ACP (n-C6:0ACP) + NAD+ in the cytosol. enoyl-[acyl-carrier-protein] reductase (NADH) (n-C6:0) (EC 1.3.1.9), encoded by BC54_RS15195.
- H+ + Hexanoyl-ACP (n-C6:0ACP) + Malonyl-[acyl-carrier protein] -> 3-Oxooctanoyl-[acyl-carrier protein] + acyl carrier protein + CO2 in the cytosol. 3-oxoacyl-[acyl-carrier-protein] synthase (n-C8:0) (EC 2.3.1.41), encoded by ((BC54_RS18365 or BC54_RS17925) and BC54_RS17945) or BC54_RS10295.
- 3-Oxooctanoyl-[acyl-carrier protein] + H+ + NADPH <-> (R)-3-Hydroxyoctanoyl-[acyl-carrier protein] + NADP+ in the cytosol. 3-oxoacyl-[acyl-carrier-protein] reductase (n-C8:0) (EC 1.1.1.100), encoded by BC54_RS18385 or BC54_RS17935.
- (R)-3-Hydroxyoctanoyl-[acyl-carrier protein] -> H2O + trans-Oct-2-enoyl-[acyl-carrier protein] in the cytosol. 3-hydroxyacyl-[acyl-carrier-protein] dehydratase (n-C8:0) (EC 4.2.1.59), no gene assigned.
- H+ + NADH + trans-Oct-2-enoyl-[acyl-carrier protein] -> NAD+ + Octanoyl-ACP (n-C8:0ACP) in the cytosol. enoyl-[acyl-carrier-protein] reductase (NADH) (n-C8:0) (EC 1.3.1.9), encoded by BC54_RS15195.
- 6-methyl-heptanoyl-ACP + H+ + Malonyl-[acyl-carrier protein] -> 8-methyl-3-oxo-nonanoyl-ACP + acyl carrier protein + CO2 in the cytosol. 6-methyl-heptanoyl-ACPmalonyl-[acyl-carrier-protein] C-acyltransferase (decarboxylating) (EC 2.3.1.41), encoded by BC54_RS17945 and (BC54_RS17925 or BC54_RS18365).
- 8-methyl-3-oxo-nonanoyl-ACP + H+ + NADPH <-> 8-methyl-3-hydroxy-nonanoyl-ACP + NADP+ in the cytosol. 8-methyl-3-oxo-nonanoyl-ACPNADP+ oxidoreductase (EC 1.1.1.100), encoded by BC54_RS17935 or BC54_RS18385.
- 8-methyl-nonanoyl-ACP + H+ + Malonyl-[acyl-carrier protein] -> 10-methyl-3-oxo-undecanoyl-ACP + acyl carrier protein + CO2 in the cytosol. 8-methyl-nonanoyl-ACPmalonyl-[acyl-carrier-protein] C-acyltransferase (decarboxylating) (EC 2.3.1.41), encoded by (BC54_RS18365 or BC54_RS17925) and BC54_RS17945.
- 10-methyl-3-oxo-undecanoyl-ACP + H+ + NADPH <-> 10-methyl-3-hydroxy-undecanoyl-ACP + NADP+ in the cytosol. 10-methyl-3-oxo-undecanoyl-ACPNADP+ oxidoreductase (EC 1.1.1.100), encoded by BC54_RS17935 or BC54_RS18385.
- Acetyl-ACP + H+ + Malonyl-[acyl-carrier protein] -> acyl carrier protein + Acetoacetyl-ACP + CO2 in the cytosol. beta-ketoacyl-ACP synthase (EC 2.3.1.41), encoded by ((BC54_RS18365 or BC54_RS17925) and BC54_RS17945) or BC54_RS10295.
- Acetoacetyl-ACP + H+ + NADPH <-> (3R)-3-Hydroxyacyl-[acyl-carrier protein] + NADP+ in the cytosol. 3-oxoacyl-[acyl-carrier-protein] reductase (n-C4:0) (EC 1.1.1.100), encoded by BC54_RS18385 or BC54_RS17935.
- (3R)-3-Hydroxyacyl-[acyl-carrier protein] -> But-2-enoyl-[acyl-carrier protein] + H2O in the cytosol. 3-hydroxyacyl-[acyl-carrier-protein] dehydratase (n-C4:0) (EC 4.2.1.59), no gene assigned.
- But-2-enoyl-[acyl-carrier protein] + H+ + NADH -> Butyryl-ACP (n-C4:0ACP) + NAD+ in the cytosol. enoyl-[acyl-carrier-protein] reductase (NADH) (n-C4:0) (EC 1.3.1.9), encoded by BC54_RS15195.
- 12-methyl-trans-tridec-2-enoyl-ACP + H+ + NADH -> 12-methyl-tridecanoyl-ACP + NAD+ in the cytosol. 12-methyl-trans-tridec-2-enoyl-ACPNAD+ oxidoreductase (A-specific) (EC 1.3.1.9), encoded by BC54_RS15195.
- 14-methyl-trans-pentadec-2-enoyl-ACP + H+ + NADH -> 14-methyl-pentadecanoyl-ACP + NAD+ in the cytosol. 14-methyl-trans-pentadec-2-enoyl-ACPNAD+ oxidoreductase (A-specific) (EC 1.3.1.9), encoded by BC54_RS15195.
- 4-methyl-trans-pent-2-enoyl-ACP + H+ + NADH -> 4-methyl-pentanoyl-ACP + NAD+ in the cytosol. 4-methyl-trans-pent-2-enoyl-ACPNAD+ oxidoreductase (A-specific) (EC 1.3.1.9), encoded by BC54_RS15195.
- 6-methyl-trans-hept-2-enoyl-ACP + H+ + NADH -> 6-methyl-heptanoyl-ACP + NAD+ in the cytosol. 6-methyl-trans-hept-2-enoyl-ACPNAD+ oxidoreductase (A-specific) (EC 1.3.1.9), encoded by BC54_RS15195.
- 8-methyl-trans-non-2-enoyl-ACP + H+ + NADH -> 8-methyl-nonanoyl-ACP + NAD+ in the cytosol. 8-methyl-trans-non-2-enoyl-ACPNAD+ oxidoreductase (A-specific) (EC 1.3.1.9), encoded by BC54_RS15195.
- 2-Methylprop-2-enoyl-CoA + H2O -> (S)-3-Hydroxyisobutyryl-CoA in the cytosol. 3-hydroxyacyl-CoA dehydratase (3-hydroxyisobutyryl-CoA) (EC 4.2.1.17), encoded by BC54_RS02610 or BC54_RS10215.
- 2-methylcrotonoyl-CoA(4-) + H2O <-> (2S,3S)-3-hydroxy-2-methylbutanoyl-CoA(4-) in the cytosol. 2-Methylprop-2-enoyl-CoA (2-Methylbut-2-enoyl-CoA) (EC 4.2.1.17), encoded by BC54_RS02610 or BC54_RS10215.
- (2S,3S)-3-hydroxy-2-methylbutanoyl-CoA(4-) + NAD+ <-> 2-methylacetoacetyl-CoA(4-) + H+ + NADH in the cytosol. 3-hydroxyacyl-CoA dehydrogenase (2-Methylacetoacetyl-CoA) (EC 1.1.1.35), encoded by (unknown gene and (BC54_RS10215 or BC54_RS02610)) or (BC54_RS02610 or BC54_RS10215).
- ATP + CoA + tetradecanoate (n-C14:0) -> AMP + Diphosphate + Tetradecanoyl-CoA (n-C14:0CoA) in the cytosol. Fatty-Acid- Coenzyme A Ligase (Tetradecanoate) (EC 6.2.1.3), encoded by BC54_RS13850 or WP_032102015.1.
- ATP + CoA + Hexadecanoate (n-C16:0) -> AMP + Palmitoyl-CoA (n-C16:0CoA) + Diphosphate in the cytosol. C160 Fatty Acid Activation (EC 6.2.1.3), encoded by WP_032102015.1 or BC54_RS13850.
- ATP + CoA + Hexadecenoate (n-C16:1) <-> AMP + Hexadecenoyl-CoA (n-C16:1CoA) + Diphosphate in the cytosol. Fatty-Acid- Coenzyme A Ligase (Hexadecenoate), encoded by WP_032102015.1 or BC54_RS13850.
- ATP + CoA + octadecanoate (n-C18:0) -> AMP + Diphosphate + Stearoyl-CoA (n-C18:0CoA) in the cytosol. C180 Fatty Acid Activation (EC 6.2.1.3), encoded by WP_032102015.1 or BC54_RS13850.
- ATP + CoA + octadecenoate (n-C18:1) -> AMP + Octadecenoyl-CoA (n-C18:1CoA) + Diphosphate in the cytosol. C181 Fatty Acid Activation (EC 6.2.1.3), encoded by WP_032102015.1 or BC54_RS13850.
- ATP + CoA + Fatty acid (Anteiso-C15:0) <-> fa4coa,Anteiso-C15:0 CoA Anteisopentadecanoyl-CoA + AMP + Diphosphate in the cytosol. fatty-acid--CoA ligase (ANTEISO15) (EC 6.2.1.3), encoded by WP_032102015.1 or BC54_RS13850.
- ATP + CoA + Fatty acid (Anteiso-C17:0) <-> fa12coa,Anteiso-C17:0 CoA Anteisoheptadecanoyl-CoA + AMP + Diphosphate in the cytosol. fatty-acid--CoA ligase (ANTEISO17) (EC 6.2.1.3), encoded by BC54_RS13850 or WP_032102015.1.
- ATP + CoA + Fatty acid (Iso-C14:0) <-> AMP + fa1coa,Iso-C14:0 CoA Isotetradecanoyl-CoA + Diphosphate in the cytosol. fatty-acid--CoA ligase (ISO14) (EC 6.2.1.3), encoded by WP_032102015.1 or BC54_RS13850.
- ATP + CoA + Fatty acid (Iso-C15:0) <-> AMP + fa3coa,Iso-C15:0 CoA Isopentadecanoyl-CoA + Diphosphate in the cytosol. fatty-acid--CoA ligase (ISO15) (EC 6.2.1.3), encoded by WP_032102015.1 or BC54_RS13850.
- ATP + CoA + Fatty acid (iso-C16:0) <-> AMP + fa6coa,Iso-C16:0 CoA Isohexadecanoyl-CoA + Diphosphate in the cytosol. fatty-acid--CoA ligase (ISO16) (EC 6.2.1.3), encoded by WP_032102015.1 or BC54_RS13850.
- ATP + CoA + Fatty acid (Iso-C17:0) <-> AMP + fa11coa, Iso-C17:0 CoA Isoheptadecanoyl-CoA + Diphosphate in the cytosol. fatty-acid--CoA ligase (ISO17) (EC 6.2.1.3), encoded by WP_032102015.1 or BC54_RS13850.
- Acetoacetyl-CoA + H+ + NADH <-> (S)-3-hydroxybutanoyl-CoA(4-) + NAD+ in the cytosol. 3-hydroxyacyl-CoA dehydrogenase (acetoacetyl-CoA) (EC 1.1.1.35), encoded by (unknown gene and (BC54_RS10215 or BC54_RS02610)) or (BC54_RS02610 or BC54_RS10215).
- (S)-3-hydroxybutanoyl-CoA(4-) <-> crotonoyl-CoA(4-) + H2O in the cytosol. 3-hydroxyacyl-CoA dehydratase (3-hydroxybutanoyl-CoA) (EC 4.2.1.17), encoded by BC54_RS10215 or BC54_RS02610.
- 3-Oxohexanoyl-CoA + H+ + NADH <-> (S)-3-Hydroxyhexanoyl-CoA + NAD+ in the cytosol. 3-hydroxyacyl-CoA dehydrogenase (3-oxohexanoyl-CoA) (EC 1.1.1.35), encoded by (unknown gene and (BC54_RS10215 or BC54_RS02610)) or (BC54_RS02610 or BC54_RS10215).
- 3-Oxooctanoyl-CoA + H+ + NADH <-> (S)-3-Hydroxyoctanoyl-CoA + NAD+ in the cytosol. 3-hydroxyacyl-CoA dehydrogenase (3-oxooctanoyl-CoA) (EC 1.1.1.35), encoded by ((BC54_RS10215 or BC54_RS02610) and unknown gene) or (BC54_RS02610 or BC54_RS10215).
- (S)-3-Hydroxyoctanoyl-CoA <-> H2O + trans-Oct-2-enoyl-CoA in the cytosol. 3-hydroxyacyl-CoA dehydratase (3-hydroxyoctanoyl-CoA) (EC 4.2.1.17), encoded by BC54_RS10215 or BC54_RS02610.
- 3-Oxodecanoyl-CoA + H+ + NADH <-> (S)-3-Hydroxydecanoyl-CoA + NAD+ in the cytosol. 3-hydroxyacyl-CoA dehydrogenase (3-oxodecanoyl-CoA) (EC 1.1.1.35), encoded by (unknown gene and (BC54_RS10215 or BC54_RS02610)) or (BC54_RS10215 or BC54_RS02610).
- (S)-3-Hydroxydecanoyl-CoA <-> trans-Dec-2-enoyl-CoA + H2O in the cytosol. 3-hydroxyacyl-CoA dehydratase (3-hydroxydecanoyl-CoA) (EC 4.2.1.17), encoded by BC54_RS10215 or BC54_RS02610.
- 3-Oxododecanoyl-CoA + H+ + NADH <-> (S)-3-Hydroxydodecanoyl-CoA + NAD+ in the cytosol. 3-hydroxyacyl-CoA dehydrogenase (3-oxododecanoyl-CoA) (EC 1.1.1.35), encoded by (unknown gene and (BC54_RS02610 or BC54_RS10215)) or (BC54_RS02610 or BC54_RS10215).
- (S)-3-Hydroxydodecanoyl-CoA <-> trans-Dodec-2-enoyl-CoA + H2O in the cytosol. 3-hydroxyacyl-CoA dehydratase (3-hydroxydodecanoyl-CoA) (EC 4.2.1.17), encoded by BC54_RS02610 or BC54_RS10215.
- 3-Oxotetradecanoyl-CoA + H+ + NADH <-> (S)-3-Hydroxytetradecanoyl-CoA + NAD+ in the cytosol. 3-hydroxyacyl-CoA dehydrogenase (3-oxotetradecanoyl-CoA) (EC 1.1.1.35), encoded by ((BC54_RS10215 or BC54_RS02610) and unknown gene) or (BC54_RS10215 or BC54_RS02610).
- (S)-3-Hydroxytetradecanoyl-CoA <-> H2O + trans-Tetradec-2-enoyl-CoA in the cytosol. 3-hydroxyacyl-CoA dehydratase (3-hydroxytetradecanoyl-CoA) (EC 4.2.1.17), encoded by BC54_RS02610 or BC54_RS10215.
- 3-oxopalmitoyl-CoA(4-) + H+ + NADH <-> (S)-3-Hydroxyhexadecanoyl-CoA + NAD+ in the cytosol. 3-hydroxyacyl-CoA dehydrogenase (3-oxohexadecanoyl-CoA) (EC 1.1.1.35), encoded by (unknown gene and (BC54_RS02610 or BC54_RS10215)) or (BC54_RS02610 or BC54_RS10215).
- (S)-3-Hydroxyhexadecanoyl-CoA <-> H2O + trans-Hexadec-2-enoyl-CoA in the cytosol. 3-hydroxyacyl-CoA dehydratase (3-hydroxyhexadecanoyl-CoA) (EC 4.2.1.17), encoded by BC54_RS10215 or BC54_RS02610.
- (3S)-3-Hydroxyadipyl-CoA + NAD+ -> H+ + NADH + 3-Oxoadipyl-CoA in the cytosol. 3-hydroxyadipyl-CoA dehydrogenase (NADH) (EC 1.1.1.35), encoded by ((BC54_RS02610 or BC54_RS10215) and unknown gene) or (BC54_RS10215 or BC54_RS02610).
- docosanoylcoa + H2O <-> CoA + Behenic acid + H+ in the cytosol. Palmitoyl Coenzyme A Hydrolase, encoded by BC54_RS11105 or BC54_RS22680.
- H2O + tetracosanoyl-CoA (n-C24:0CoA) <-> CoA + H+ + lignocerate in the cytosol. Palmitoyl Coenzyme A Hydrolase (EC 3.1.2.2), encoded by BC54_RS11105 or BC54_RS22680.
- H2O + nervonyl coenzyme A <-> CoA + H+ + nervonate in the cytosol. RE3237, encoded by BC54_RS11105 or BC54_RS22680.
- 11-cis-eicosenoyl-CoA + H2O <-> Eicosenoic acid + CoA + H+ in the cytosol. RE3238, encoded by BC54_RS11105 or BC54_RS22680.
- cis-13-docosenoyl-CoA + H2O <-> CoA + docosenoic acid (C22:1) + H+ in the cytosol. RE3239, encoded by BC54_RS22680 or BC54_RS11105.